One subsystem of SRR9274903.asm1 (Gibbons-Lab/2021_microbiome_course_data), a genome-scale metabolic model of an organism or community that the file does not name: 120 reactions and 57 genes.
The model file names no subsystems; reactions are grouped by the subsystem or pathway that their identifiers have in BiGG, VMH, KEGG or MetaCyc, so a group may be only a fragment of its pathway.

1. 2',3'-cyclic-nucleotide phosphodiesterase (UMP) (periplasm), EC 3.1.4.16
   2',3'-Cyclic UMP + H2O => 3 UMP + H+  (periplasm)
   Genes: k141_802_96

2. 3'-nucleotidase (UMP) (periplasm), EC 3.1.3.6
   3 UMP + H2O => Phosphate + Uridine  (periplasm)
   Genes: k141_802_96 or k141_882_77

3. 2',3'-cyclic-nucleotide phosphodiesterase (CMP) (periplasm), EC 3.1.4.16
   2',3'-Cyclic CMP + H2O => 3 CMP + H+  (periplasm)
   Genes: k141_802_96

4. 3'-nucleotidase (CMP) (periplasm), EC 3.1.3.6
   3 CMP + H2O => Cytidine + Phosphate  (periplasm)
   Genes: k141_802_96 or k141_882_77

5. 2',3'-cyclic-nucleotide phosphodiesterase (AMP) (periplasm), EC 3.1.4.16
   2',3'-Cyclic AMP + H2O => 3 AMP + H+  (periplasm)
   Genes: k141_802_96

6. 3'-nucleotidase (AMP) (periplasm), EC 3.1.3.6
   3 AMP + H2O => Adenosine + Phosphate  (periplasm)
   Genes: k141_802_96 or k141_882_77

7. 2',3'-cyclic-nucleotide phosphodiesterase (GMP) (periplasm), EC 3.1.4.16
   2',3'-Cyclic GMP + H2O => Guanosine 3 phosphate + H+  (periplasm)
   Genes: k141_802_96

8. 3'-nucleotidase (GMP) (periplasm), EC 3.1.3.6
   Guanosine 3 phosphate + H2O => Guanosine + Phosphate  (periplasm)
   Genes: k141_802_96 or k141_882_77

9. Adenylate kinase, EC 2.7.4.3
   AMP + ATP <=> 2 ADP  (cytosol)
   Genes: k141_939_172

10. Adentylate kinase (GTP), EC 2.7.4.10, 2.7.4.4
   AMP + GTP <=> ADP + GDP  (cytosol)
   Genes: k141_819_15 or k141_939_172

11. Adenylate cyclase, EC 4.6.1.1
   ATP => CAMP + Diphosphate  (cytosol)

12. 3',5'-cyclic-nucleotide phosphodiesterase, EC 3.1.4.17, 3.1.4.53
   CAMP + H2O => AMP + H+  (cytosol)
   Genes: k141_939_157

13. ADPribose diphosphatase, EC 3.6.1.13
   ADPribose + H2O => AMP + 2 H+ + Alpha-D-Ribose 5-phosphate  (cytosol)
   Genes: k141_1019_24 or k141_587_16

14. AMP nucleosidase, EC 3.2.2.4
   AMP + H2O => Adenine + Alpha-D-Ribose 5-phosphate  (cytosol)
   Genes: k141_766_25

15. Adenine phosphoribosyltransferase, EC 2.4.2.7, 2.4.2.8
   Adenine + 5-Phospho-alpha-D-ribose 1-diphosphate => AMP + Diphosphate  (cytosol)
   Genes: k141_503_196 or k141_939_173 or k141_963_32

16. Purine-nucleoside phosphorylase (Adenosine), EC 2.4.2.1
   Adenosine + Phosphate <=> Adenine + Alpha-D-Ribose 1-phosphate  (cytosol)
   Genes: k141_331_51 or k141_939_274

17. Purine-nucleoside phosphorylase (Deoxyadenosine), EC 2.4.2.1
   Deoxyadenosine + Phosphate <=> 2-Deoxy-D-ribose 1-phosphate + Adenine  (cytosol)
   Genes: k141_331_51 or k141_939_274

18. Deoxyuridine phosphorylase, EC 2.4.2.1, 2.4.2.2, 2.4.2.3, 2.4.2.4
   Deoxyuridine + Phosphate <=> 2-Deoxy-D-ribose 1-phosphate + Uracil  (cytosol)
   Genes: k141_331_51 or k141_939_274

19. Purine-nucleoside phosphorylase (Deoxyguanosine), EC 2.4.2.1, 2.4.2.4
   Deoxyguanosine + Phosphate <=> 2-Deoxy-D-ribose 1-phosphate + Guanine  (cytosol)
   Genes: k141_331_51 or k141_939_274

20. Purine-nucleoside phosphorylase (Deoxyinosine), EC 2.4.2.1, 2.4.2.4
   Deoxyinosine + Phosphate <=> 2-Deoxy-D-ribose 1-phosphate + Hypoxanthine  (cytosol)
   Genes: k141_331_51 or k141_939_274

21. Thymidine phosphorylase, EC 2.4.2.2, 2.4.2.4
   Phosphate + Thymidine <=> 2-Deoxy-D-ribose 1-phosphate + Thymine  (cytosol)
   Genes: k141_939_274

22. Hypoxanthine phosphoribosyltransferase (Hypoxanthine), EC 2.4.2.8
   Hypoxanthine + 5-Phospho-alpha-D-ribose 1-diphosphate => IMP + Diphosphate  (cytosol)
   Genes: k141_939_173

23. 5'-nucleotidase (IMP), EC 3.1.3.5, 3.1.3.99
   H2O + IMP => Inosine + Phosphate  (cytosol)
   Genes: k141_939_23

24. Purine-nucleoside phosphorylase (Inosine), EC 2.4.2.1, 2.4.2.15
   Inosine + Phosphate <=> Hypoxanthine + Alpha-D-Ribose 1-phosphate  (cytosol)
   Genes: k141_331_51 or k141_939_274

25. Purine-nucleoside phosphorylase (Guanosine), EC 2.4.2.1, 2.4.2.15
   Guanosine + Phosphate <=> Guanine + Alpha-D-Ribose 1-phosphate  (cytosol)
   Genes: k141_331_51 or k141_939_274

26. Guanine phosphoribosyltransferase, EC 2.4.2.22, 2.4.2.7, 2.4.2.8
   Guanine + 5-Phospho-alpha-D-ribose 1-diphosphate => GMP + Diphosphate  (cytosol)
   Genes: k141_503_196 or k141_939_173 or k141_963_32

27. Guanylate kinase (GMP:ATP), EC 2.7.4.8
   ATP + GMP <=> ADP + GDP  (cytosol)
   Genes: k141_819_15

28. 5'-nucleotidase (GMP), EC 3.1.3.5
   GMP + H2O => Guanosine + Phosphate  (cytosol)
   Genes: k141_786_61 or k141_802_96 or k141_939_23

29. Purine-nucleoside phosphorylase (Xanthosine), EC 2.4.2.-, 2.4.2.1
   Phosphate + Xanthosine <=> Alpha-D-Ribose 1-phosphate + Xanthine  (cytosol)
   Genes: k141_939_274

30. Xanthine phosphoribosyltransferase, EC 2.4.2.22, 2.4.2.8
   5-Phospho-alpha-D-ribose 1-diphosphate + Xanthine => Diphosphate + Xanthosine 5'-phosphate  (cytosol)
   Genes: k141_939_173

31. 5'-nucleotidase (XMP), EC 3.1.3.5
   H2O + Xanthosine 5'-phosphate => Phosphate + Xanthosine  (cytosol)
   Genes: k141_786_61 or k141_802_96 or k141_939_23

32. Dihydrouracil dehydrogenase (NAD), EC 1.3.1.1
   5,6-dihydrouracil + NAD+ <=> H+ + NADH + Uracil  (cytosol)
   Genes: k141_939_236

33. Uracil phosphoribosyltransferase, EC 2.4.2.9
   5-Phospho-alpha-D-ribose 1-diphosphate + Uracil => Diphosphate + UMP  (cytosol)
   Genes: k141_256_27 or k141_939_173

34. 5'-nucleotidase (UMP), EC 3.1.3.5
   H2O + UMP => Phosphate + Uridine  (cytosol)
   Genes: k141_786_61 or k141_939_23

35. Uridine kinase  ATPUridine, EC 2.7.1.213, 2.7.1.48
   ATP + Uridine => ADP + H+ + UMP  (cytosol)
   Genes: k141_408_12 or k141_953_41

36. UMP kinase, EC 2.7.4.14, 2.7.4.22, 2.7.4.4
   ATP + UMP <=> ADP + UDP  (cytosol)
   Genes: k141_389_18 or k141_623_56 or k141_939_233 or (k141_389_18 and k141_623_56)

37. Uridine kinase (GTP:Uridine), EC 2.7.1.48
   GTP + Uridine => GDP + H+ + UMP  (cytosol)
   Genes: k141_408_12 or k141_953_41

38. Ap4A synthetase, EC 2.7.7
   2 ATP + H+ => P1,P4-Bis(5'-adenosyl) tetraphosphate + Diphosphate  (cytosol)
   Genes: k141_1102_93 or k141_389_48

39. Ap4A hydrolase, EC 3.6.1.41
   P1,P4-Bis(5'-adenosyl) tetraphosphate + H2O => 2 ADP + 2 H+  (cytosol)

40. ATP amine hydrolysis (spontaneous), EC 3.5.4.17, 3.5.4.18
   ATP + H2O + H+ => ITP + Ammonium  (cytosol)
   Genes: none (spontaneous)

41. Adentylate kinase (ITP)
   AMP + ITP <=> ADP + IDP  (cytosol)
   Genes: k141_939_172

42. Nucleoside-triphosphatase (ITP), EC 3.6.1.5
   H2O + ITP => H+ + IDP + Phosphate  (cytosol)
   Genes: k141_623_54

43. Nucleoside triphosphate pyrophosphorylase (itp), EC 3.6.1.-, 3.6.1.8, 3.6.1.9
   H2O + ITP => H+ + IMP + Diphosphate  (cytosol)
   Genes: k141_232_25 or k141_953_116

44. Cytosine deaminase, EC 3.5.4.1
   Cytosine + H2O + H+ => Ammonium + Uracil  (cytosol)
   Genes: k141_623_80

45. Cytidylate kinase (CMP), EC 2.7.4.14, 2.7.4.25
   ATP + CMP <=> ADP + CDP  (cytosol)
   Genes: k141_389_18 or k141_939_233

46. Nucleoside-diphosphate kinase (ATP:CDP), EC 2.7.4.6
   ATP + CDP <=> ADP + CTP  (cytosol)
   Genes: k141_939_172

47. Nucleoside-triphosphatase (CTP), EC 3.6.1.15, 3.6.1.5
   CTP + H2O => CDP + H+ + Phosphate  (cytosol)
   Genes: k141_232_25 or k141_623_54

48. Pyruvate kinase(4), EC 2.7.1.40
   CDP + H+ + Phosphoenolpyruvate => CTP + Pyruvate  (cytosol)
   Genes: k141_256_43

49. Nucleoside triphosphate pyrophosphorylase (ctp), EC 3.6.1.65, 3.6.1.8, 3.6.1.9
   CTP + H2O => CMP + H+ + Diphosphate  (cytosol)
   Genes: k141_882_62 or k141_953_116

50. Ribonucleoside triphosphate reductase  CTP, EC 1.17.4.2
   CTP + Reduced thioredoxin => DCTP + H2O + Oxidized thioredoxin  (cytosol)
   Genes: k141_393_23 or k141_393_24 or k141_623_85

51. DCTP deaminase, EC 3.5.4.13
   DCTP + H2O + H+ => DUTP + Ammonium  (cytosol)
   Genes: k141_939_216

52. DUTP diphosphatase, EC 3.6.1.-, 3.6.1.23, 3.6.1.9
   DUTP + H2O => DUMP + H+ + Diphosphate  (cytosol)
   Genes: k141_503_45 or k141_953_116

53. 5'-nucleotidase (dUMP), EC 3.1.3.5, 3.1.3.89
   DUMP + H2O => Deoxyuridine + Phosphate  (cytosol)
   Genes: k141_786_61 or k141_939_23

54. Deoxyuridine kinase (ATP:Deoxyuridine), EC 2.7.1.145, 2.7.1.21
   ATP + Deoxyuridine => ADP + DUMP + H+  (cytosol)
   Genes: k141_623_26

55. Thymidylate synthase, EC 2.1.1.45
   DUMP + 5,10-Methylenetetrahydrofolate => 7,8-Dihydrofolate + DTMP  (cytosol)
   Genes: k141_389_4

56. DTMP kinase, EC 2.7.4.12, 2.7.4.13, 2.7.4.9
   ATP + DTMP <=> ADP + DTDP  (cytosol)

57. Nucleoside-diphosphate kinase (ATP:dTDP), EC 2.7.4.6
   ATP + DTDP <=> ADP + DTTP  (cytosol)
   Genes: k141_939_172

58. Nucleoside triphosphate pyrophosphorylase (dttp), EC 3.6.1.19, 3.6.1.9
   DTTP + H2O => DTMP + H+ + Diphosphate  (cytosol)
   Genes: k141_688_10 or k141_953_116

59. 5'-nucleotidase (dTMP), EC 3.1.3.35, 3.1.3.5, 3.1.3.89
   DTMP + H2O => Phosphate + Thymidine  (cytosol)
   Genes: k141_786_61 or k141_939_23

60. Thymidine kinase (ATP:thymidine), EC 2.7.1.145, 2.7.1.21
   ATP + Thymidine => ADP + DTMP + H+  (cytosol)
   Genes: k141_623_26

61. Uridylate kinase (dUMP), EC 2.7.4.13, 2.7.4.4, 2.7.4.9
   ATP + DUMP <=> ADP + DUDP  (cytosol)
   Genes: k141_389_18 or k141_623_56

62. Nucleoside-diphosphate kinase (ATP:dUDP), EC 2.7.4.6
   ATP + DUDP <=> ADP + DUTP  (cytosol)
   Genes: k141_939_172

63. Nucleoside-diphosphate kinase (ATP:dCDP), EC 2.7.4.6
   ATP + DCDP <=> ADP + DCTP  (cytosol)
   Genes: k141_939_172

64. Nucleoside triphosphate pyrophosphorylase (dctp), EC 3.6.1.12, 3.6.1.65, 3.6.1.9
   DCTP + H2O => DCMP + H+ + Diphosphate  (cytosol)
   Genes: k141_882_62 or k141_953_116

65. Cytidylate kinase (dCMP), EC 2.7.4.13, 2.7.4.14, 2.7.4.25
   ATP + DCMP <=> ADP + DCDP  (cytosol)
   Genes: k141_389_18

66. 5'-nucleotidase (dCMP), EC 3.1.3.5, 3.1.3.89
   DCMP + H2O => Deoxycytidine + Phosphate  (cytosol)
   Genes: k141_786_61 or k141_939_23

67. Deoxycytidine deaminase, EC 3.5.4.5
   Deoxycytidine + H2O + H+ => Deoxyuridine + Ammonium  (cytosol)
   Genes: k141_939_216

68. Ribonucleoside-diphosphate reductase (CDP), EC 1.17.4.1
   CDP + Reduced thioredoxin => DCDP + H2O + Oxidized thioredoxin  (cytosol)
   Genes: k141_331_120 or k141_623_85 or k141_882_6 or (k141_331_120 and k141_393_23) or (k141_393_23 and k141_623_85)

69. Diguanylate cyclase
   2 GTP => Cyclic diguanosine monophosphate + 2 Diphosphate  (cytosol)
   Genes: k141_476_55 or k141_503_95 or k141_752_19 or k141_765_12 or k141_819_45

70. GTP diphosphohydrolase, EC 3.6.1.5
   GTP + 2 H2O => GMP + 2 H+ + 2 Phosphate  (cytosol)
   Genes: k141_939_16

71. GTP amine hydrolysis (spontaneous)
   GTP + H2O + H+ => Ammonium + XTP  (cytosol)
   Genes: none (spontaneous)

72. Nucleoside triphosphate pyrophosphorylase (xtp), EC 3.6.1.-, 3.6.1.66
   H2O + XTP => H+ + Diphosphate + Xanthosine 5'-phosphate  (cytosol)
   Genes: k141_232_25 or k141_953_116

73. Guanylate cyclase, EC 4.6.1.1, 4.6.1.2
   GTP => 3',5'-Cyclic GMP + Diphosphate  (cytosol)
   Genes: k141_356_19

74. 3',5'-cyclic-nucleotide phosphodiesterase, EC 3.1.4.17, 3.1.4.35
   3',5'-Cyclic GMP + H2O => GMP + H+  (cytosol)
   Genes: k141_939_157

75. Linear diguanylate phosphodiesterase
   5-Phosphoguanylyl(3->5)guanosine + H2O => 2 GMP + H+  (cytosol)

76. Nucleoside-diphosphate kinase (ATP:GDP), EC 2.7.4.6
   ATP + GDP <=> ADP + GTP  (cytosol)
   Genes: k141_939_172

77. Nucleoside-diphosphate kinase (ATP:UDP), EC 2.7.4.6
   ATP + UDP <=> ADP + UTP  (cytosol)
   Genes: k141_939_172

78. Nucleoside triphosphate pyrophosphorylase (utp), EC 3.6.1.8, 3.6.1.9
   H2O + UTP => H+ + Diphosphate + UMP  (cytosol)
   Genes: k141_688_10 or k141_953_116

79. Ribonucleoside triphosphate reductase  UTP, EC 1.17.4.2
   Reduced thioredoxin + UTP => DUTP + H2O + Oxidized thioredoxin  (cytosol)
   Genes: k141_393_23 or k141_393_24 or k141_623_85

80. Nicotinate-nucleotide adenylyltransferase, EC 2.7.7.1, 2.7.7.18
   ATP + H+ + Nicotinate D-ribonucleotide <=> Deamino-NAD+ + Diphosphate  (cytosol)
   Genes: k141_587_16 or k141_819_13

81. 5'-nucleotidase (XMP), EC 3.1.3.5
   H2O + Xanthosine 5'-phosphate => Phosphate + Xanthosine  (periplasm)
   Genes: k141_802_96

82. 5'-nucleotidase (dIMP) (periplasm)
   DIMP C10H12N4O7P + H2O => Deoxyinosine + Phosphate  (periplasm)
   Genes: k141_802_96

83. 5'-nucleotidase (dUMP), EC 3.1.3.5, 3.1.3.89
   DUMP + H2O => Deoxyuridine + Phosphate  (periplasm)
   Genes: k141_802_96

84. 5'-nucleotidase (UMP), EC 3.1.3.5
   H2O + UMP => Phosphate + Uridine  (periplasm)
   Genes: k141_802_96 or k141_882_77

85. 5'-nucleotidase (dCMP), EC 3.1.3.5, 3.1.3.89
   DCMP + H2O => Deoxycytidine + Phosphate  (periplasm)
   Genes: k141_802_96

86. 5'-nucleotidase (CMP), EC 3.1.3.5, 3.1.3.91
   CMP + H2O => Cytidine + Phosphate  (cytosol)
   Genes: k141_786_61 or k141_939_23

87. ATP:cytidine 5'-phosphotransferase, EC 2.7.1.213, 2.7.1.48
   ATP + Cytidine => ADP + CMP + H+  (cytosol)
   Genes: k141_408_12 or k141_953_41

88. Cytidine kinase (GTP), EC 2.7.1.213, 2.7.1.48
   Cytidine + GTP => CMP + GDP + H+  (cytosol)
   Genes: k141_408_12 or k141_953_41

89. 5'-nucleotidase (dTMP), EC 3.1.3.35, 3.1.3.5, 3.1.3.89
   DTMP + H2O => Phosphate + Thymidine  (periplasm)
   Genes: k141_802_96

90. 5'-nucleotidase (dAMP), EC 3.1.3.5, 3.1.3.89
   DAMP + H2O => Deoxyadenosine + Phosphate  (periplasm)
   Genes: k141_802_96

91. 5'-nucleotidase (AMP), EC 3.1.3.5
   AMP + H2O => Adenosine + Phosphate  (cytosol)
   Genes: k141_786_61 or k141_802_96 or k141_939_23

92. Adenosine deaminase, EC 3.5.4.4
   Adenosine + H2O + H+ => Inosine + Ammonium  (cytosol)
   Genes: k141_623_80

93. Adenosine kinase, EC 2.7.1.20, 2.7.1.74
   Adenosine + ATP => ADP + AMP + H+  (cytosol)
   Genes: k141_587_45 or k141_939_172

94. 5'-nucleotidase (dGMP), EC 3.1.3.5, 3.1.3.89
   DGMP + H2O => Deoxyguanosine + Phosphate  (periplasm)
   Genes: k141_802_96

95. Nucleoside-triphosphatase (GTP), EC 3.6.1.15, 3.6.1.5, 3.6.5.1, 3.6.5.2, 3.6.5.3, 3.6.5.4, 3.6.5.5, 3.6.5.6
   GTP + H2O => GDP + H+ + Phosphate  (cytosol)
   Genes: k141_243_71 or k141_441_35 or k141_623_46 or k141_623_54 or k141_819_11 or k141_939_39 or (k141_232_25 and k141_441_24 and k141_441_35 and k141_882_24)

96. Nucleoside triphosphate pyrophosphorylase (gtp), EC 3.6.1.-, 3.6.1.8, 3.6.1.9
   GTP + H2O => GMP + H+ + Diphosphate  (cytosol)
   Genes: k141_587_16 or k141_953_116

97. Nucleoside triphosphate pyrophosphorylase (atp), EC 3.6.1.8, 3.6.1.9
   ATP + H2O => AMP + H+ + Diphosphate  (cytosol)
   Genes: k141_953_116

98. Nucleoside triphosphate tripolyhydrolase
   GTP + H2O => Guanosine + Inorganic triphosphate  (cytosol)
   Genes: k141_503_44

99. Pyruvate kinase(2), EC 2.7.1.40
   H+ + Phosphoenolpyruvate + UDP => Pyruvate + UTP  (cytosol)
   Genes: k141_256_43

100. Pyruvate kinase(3), EC 2.7.1.40
   GDP + H+ + Phosphoenolpyruvate => GTP + Pyruvate  (cytosol)
   Genes: k141_256_43

101. Ribonucleoside-diphosphate reductase (ADP), EC 1.17.4.1
   ADP + Reduced thioredoxin => DADP + H2O + Oxidized thioredoxin  (cytosol)
   Genes: k141_331_120 or k141_623_85 or k141_882_6 or (k141_331_120 and k141_393_23) or (k141_393_23 and k141_623_85)

102. Deoxyadenylate kinase, EC 2.7.4.11, 2.7.4.13, 2.7.4.3
   ATP + DAMP <=> ADP + DADP  (cytosol)
   Genes: k141_939_172

103. Nucleoside-diphosphate kinase (ATP:dADP), EC 2.7.4.6
   ATP + DADP <=> ADP + DATP  (cytosol)
   Genes: k141_939_172

104. DATP amine hydrolysis (spontaneous)
   DATP + H2O + H+ => DITP(4-) + Ammonium  (cytosol)
   Genes: none (spontaneous)

105. Nucleoside-triphosphatase (dITP)
   DITP(4-) + H2O => DIDP; 2'-deoxyinosine-5'-diphosphate(3-) + H+ + Phosphate  (cytosol)
   Genes: k141_232_25

106. Nucleoside triphosphate pyrophosphorylase (ditp), EC 3.6.1.-, 3.6.1.66
   DITP(4-) + H2O => DIMP C10H12N4O7P + H+ + Diphosphate  (cytosol)
   Genes: k141_232_25 or k141_953_116

107. 5'-nucleotidase (dIMP)
   DIMP C10H12N4O7P + H2O => Deoxyinosine + Phosphate  (cytosol)

108. Nucleoside triphosphate pyrophosphorylase (datp), EC 3.6.1.19, 3.6.1.9
   DATP + H2O => DAMP + H+ + Diphosphate  (cytosol)
   Genes: k141_953_116

109. 5'-nucleotidase (dAMP), EC 3.1.3.5, 3.1.3.89
   DAMP + H2O => Deoxyadenosine + Phosphate  (cytosol)
   Genes: k141_786_61 or k141_802_96 or k141_939_23

110. Deoxyadenosine deaminase, EC 3.5.4.4
   Deoxyadenosine + H2O + H+ => Deoxyinosine + Ammonium  (cytosol)
   Genes: k141_623_80

111. Ribonucleoside-diphosphate reductase (GDP), EC 1.17.4.1
   GDP + Reduced thioredoxin => DGDP + H2O + Oxidized thioredoxin  (cytosol)
   Genes: k141_331_120 or k141_623_85 or k141_882_6 or (k141_331_120 and k141_393_23) or (k141_393_23 and k141_623_85)

112. Deoxyguanylate kinase (dGMP:ATP), EC 2.7.4.12, 2.7.4.13, 2.7.4.8
   ATP + DGMP <=> ADP + DGDP  (cytosol)
   Genes: k141_819_15

113. Nucleoside-diphosphate kinase (ATP:dGDP), EC 2.7.4.6
   ATP + DGDP <=> ADP + DGTP  (cytosol)
   Genes: k141_939_172

114. Nucleoside triphosphate pyrophosphorylase (dgtp), EC 3.6.1.-, 3.6.1.19, 3.6.1.9
   DGTP + H2O => DGMP + H+ + Diphosphate  (cytosol)
   Genes: k141_587_16 or k141_953_116

115. 5'-nucleotidase (dGMP), EC 3.1.3.5, 3.1.3.89
   DGMP + H2O => Deoxyguanosine + Phosphate  (cytosol)
   Genes: k141_786_61 or k141_802_96 or k141_939_23

116. Nucleoside triphosphate tripolyhydrolase, EC 3.1.5.1
   DGTP + H2O => Deoxyguanosine + Inorganic triphosphate  (cytosol)
   Genes: k141_503_44

117. Ribonucleoside-diphosphate reductase (UDP), EC 1.17.4.1
   Reduced thioredoxin + UDP => DUDP + H2O + Oxidized thioredoxin  (cytosol)
   Genes: k141_331_120 or k141_623_85 or k141_882_6 or (k141_331_120 and k141_393_23) or (k141_393_23 and k141_623_85)

118. Ribonucleoside triphosphate reductase  ATP, EC 1.17.4.2
   ATP + Reduced thioredoxin => DATP + H2O + Oxidized thioredoxin  (cytosol)
   Genes: k141_393_23 or k141_393_24 or k141_623_85

119. Ribonucleoside triphosphate reductase  GTP, EC 1.17.4.2
   GTP + Reduced thioredoxin => DGTP + H2O + Oxidized thioredoxin  (cytosol)
   Genes: k141_393_23 or k141_393_24 or k141_623_85

120. Ribonucleoside-triphosphate reductase (GTP) (flavodoxin)
   Flavodoxin (reduced) - obsolete + GTP => DGTP + Flavodoxin (oxidized) - obsolete + H2O  (cytosol)

Subsystem: Nucleotide Salvage Pathway